One subsystem of AGORA2 Streptococcus agalactiae CCUG 49087, a genome-scale metabolic model of Streptococcus agalactiae CCUG 49087, version 2.01: 3 reactions and 5 genes.

1. L-ascorbate 6-phosphate lactonase, EC 3.1.1.-
   L-ascorbate-6-phosphate + H2O -> 3-keto-L-gulonate-6-phosphate + H+  (cytosol)
   Genes: SAG0079_RS114675

2. galactarate dehydratase, EC 4.2.1.42
   D-Galactarate -> 5-Dehydro-4-deoxy-D-glucarate + H2O  (cytosol)
   Genes: SAG0079_RS116060 or WP_000134275.1 or SAG0079_RS117255

3. L-Gulono-1,4-lactone lactonohydrolase
   L-gulono-1,4-lactone + H2O <-> L-gulonate + H+  (cytosol)
   Genes: WP_000240199.1

Subsystem: Ascorbate and aldarate metabolism